SRR9205943.asm1 (Gibbons-Lab/2021_microbiome_course_data): Secondary transporters
Organism: an organism or community that the file does not name
6 reactions and 5 genes.
The model file names no subsystems; reactions are grouped by the subsystem or pathway that their identifiers have in BiGG, VMH, KEGG or MetaCyc, so a group may be only a fragment of its pathway.

1. ABG4t2
   4-aminobenzoate-glutamate [extracellular space] + H+ [extracellular space] -> 4-aminobenzoate-glutamate [cytosol] + H+ [cytosol]
   Genes: k141_336_7

2. CAt6
   Calcium [cytosol] + Sodium [extracellular space] <-> Calcium [extracellular space] + Sodium [cytosol]
   Genes: k141_618_4

3. GALt2_3
   Beta D-Galactose [extracellular space] + H+ [extracellular space] -> Beta D-Galactose [cytosol] + H+ [cytosol]

4. NAt6
   H+ [extracellular space] + Sodium [extracellular space] -> H+ [cytosol] + Sodium [cytosol]
   Genes: k141_216_1 or k141_699_2

5. D sorbitol transport in via proton symport
   H+ [extracellular space] + D-Sorbitol [extracellular space] -> H+ [cytosol] + D-Sorbitol [cytosol]

6. Major Facilitator(MFS) TCDB:2.A.1.14.6
   Sodium [extracellular space] + Phosphate [extracellular space] -> Sodium [cytosol] + Phosphate [cytosol]
   Genes: k141_545_27

Genes: k141_336_7, k141_618_4, k141_216_1, k141_699_2, k141_545_27